One subsystem of ecModel (SysBioChalmers/EnzymeConstrained_humanModels), a genome-scale metabolic model of Homo sapiens: 242 reactions and 5 genes.

- H2O + propanoyl-CoA => pmet_HMR_0154 in the cytosol. (arm), encoded by ACOT7 or ACOT2 or ACOT9 or ACOT1.
- 8.4175e-07 prot_O00154 [extracellular] + pmet_HMR_0154 [cytosol] => CoA [cytosol] + H+ [cytosol] + propanoate [cytosol]. (No1), encoded by ACOT7.
- 8.4175e-07 prot_P49753 [extracellular] + pmet_HMR_0154 [cytosol] => CoA [cytosol] + H+ [cytosol] + propanoate [cytosol]. (No2), encoded by ACOT2.
- pmet_HMR_0154 [cytosol] + 1.5964e-07 prot_Q9Y305 [extracellular] => CoA [cytosol] + H+ [cytosol] + propanoate [cytosol]. (No3), encoded by ACOT9.
- 8.4175e-07 prot_Q86TX2 [extracellular] + pmet_HMR_0154 [cytosol] => CoA [cytosol] + H+ [cytosol] + propanoate [cytosol]. (No4), encoded by ACOT1.
- H2O + lauroyl-CoA => pmet_HMR_0189 in the cytosol. (arm), encoded by ACOT7 or ACOT2 or ACOT1.
- 2.7421e-05 prot_O00154 [extracellular] + pmet_HMR_0189 [cytosol] => CoA [cytosol] + H+ [cytosol] + lauric acid [cytosol]. (No1), encoded by ACOT7.
- 2.7421e-05 prot_P49753 [extracellular] + pmet_HMR_0189 [cytosol] => CoA [cytosol] + H+ [cytosol] + lauric acid [cytosol]. (No2), encoded by ACOT2.
- 2.7421e-05 prot_Q86TX2 [extracellular] + pmet_HMR_0189 [cytosol] => CoA [cytosol] + H+ [cytosol] + lauric acid [cytosol]. (No3), encoded by ACOT1.
- H2O + tridecanoyl-CoA => pmet_HMR_0193 in the cytosol. (arm), encoded by ACOT7 or ACOT2 or ACOT1.
- 8.4175e-07 prot_O00154 [extracellular] + pmet_HMR_0193 [cytosol] => CoA [cytosol] + H+ [cytosol] + tridecylic acid [cytosol]. (No1), encoded by ACOT7.
- 8.4175e-07 prot_P49753 [extracellular] + pmet_HMR_0193 [cytosol] => CoA [cytosol] + H+ [cytosol] + tridecylic acid [cytosol]. (No2), encoded by ACOT2.
- 8.4175e-07 prot_Q86TX2 [extracellular] + pmet_HMR_0193 [cytosol] => CoA [cytosol] + H+ [cytosol] + tridecylic acid [cytosol]. (No3), encoded by ACOT1.
- H2O + myristoyl-CoA => pmet_HMR_0197 in the cytosol. (arm), encoded by ACOT7 or ACOT2 or ACOT1.
- 8.4175e-07 prot_O00154 [extracellular] + pmet_HMR_0197 [cytosol] => CoA [cytosol] + H+ [cytosol] + myristic acid [cytosol]. (No1), encoded by ACOT7.
- 8.4175e-07 prot_P49753 [extracellular] + pmet_HMR_0197 [cytosol] => CoA [cytosol] + H+ [cytosol] + myristic acid [cytosol]. (No2), encoded by ACOT2.
- 8.4175e-07 prot_Q86TX2 [extracellular] + pmet_HMR_0197 [cytosol] => CoA [cytosol] + H+ [cytosol] + myristic acid [cytosol]. (No3), encoded by ACOT1.
- (9E)-tetradecenoyl-CoA + H2O => pmet_HMR_0201 in the cytosol. (arm), encoded by ACOT7 or ACOT2 or ACOT1.
- 8.4175e-07 prot_O00154 [extracellular] + pmet_HMR_0201 [cytosol] => (9E)-tetradecenoic acid [cytosol] + CoA [cytosol] + H+ [cytosol]. (No1), encoded by ACOT7.
- 8.4175e-07 prot_P49753 [extracellular] + pmet_HMR_0201 [cytosol] => (9E)-tetradecenoic acid [cytosol] + CoA [cytosol] + H+ [cytosol]. (No2), encoded by ACOT2.
- 8.4175e-07 prot_Q86TX2 [extracellular] + pmet_HMR_0201 [cytosol] => (9E)-tetradecenoic acid [cytosol] + CoA [cytosol] + H+ [cytosol]. (No3), encoded by ACOT1.
- (7Z)-tetradecenoyl-CoA + H2O => pmet_HMR_0206 in the cytosol. (arm), encoded by ACOT7 or ACOT2 or ACOT1.
- 8.4175e-07 prot_O00154 [extracellular] + pmet_HMR_0206 [cytosol] => (7Z)-tetradecenoic acid [cytosol] + CoA [cytosol] + H+ [cytosol]. (No1), encoded by ACOT7.
- 8.4175e-07 prot_P49753 [extracellular] + pmet_HMR_0206 [cytosol] => (7Z)-tetradecenoic acid [cytosol] + CoA [cytosol] + H+ [cytosol]. (No2), encoded by ACOT2.
- 8.4175e-07 prot_Q86TX2 [extracellular] + pmet_HMR_0206 [cytosol] => (7Z)-tetradecenoic acid [cytosol] + CoA [cytosol] + H+ [cytosol]. (No3), encoded by ACOT1.
- 5-tetradecenoyl-CoA + H2O => pmet_HMR_0210 in the cytosol. (arm), encoded by ACOT7 or ACOT2 or ACOT1.
- 8.4175e-07 prot_O00154 [extracellular] + pmet_HMR_0210 [cytosol] => CoA [cytosol] + H+ [cytosol] + physeteric acid [cytosol]. (No1), encoded by ACOT7.
- 8.4175e-07 prot_P49753 [extracellular] + pmet_HMR_0210 [cytosol] => CoA [cytosol] + H+ [cytosol] + physeteric acid [cytosol]. (No2), encoded by ACOT2.
- 8.4175e-07 prot_Q86TX2 [extracellular] + pmet_HMR_0210 [cytosol] => CoA [cytosol] + H+ [cytosol] + physeteric acid [cytosol]. (No3), encoded by ACOT1.
- H2O + pentadecanoyl-CoA => pmet_HMR_0214 in the cytosol. (arm), encoded by ACOT7 or ACOT2 or ACOT1.
- 8.4175e-07 prot_O00154 [extracellular] + pmet_HMR_0214 [cytosol] => CoA [cytosol] + H+ [cytosol] + pentadecylic acid [cytosol]. (No1), encoded by ACOT7.
- 8.4175e-07 prot_P49753 [extracellular] + pmet_HMR_0214 [cytosol] => CoA [cytosol] + H+ [cytosol] + pentadecylic acid [cytosol]. (No2), encoded by ACOT2.
- 8.4175e-07 prot_Q86TX2 [extracellular] + pmet_HMR_0214 [cytosol] => CoA [cytosol] + H+ [cytosol] + pentadecylic acid [cytosol]. (No3), encoded by ACOT1.
- H2O + palmitoyl-CoA => pmet_HMR_0223 in the cytosol. (arm), encoded by ACOT7 or ACOT2 or ACOT1.
- 0.0075075 prot_O00154 [extracellular] + pmet_HMR_0223 [cytosol] => CoA [cytosol] + H+ [cytosol] + palmitate [cytosol]. (No1), encoded by ACOT7.
- 0.0075075 prot_P49753 [extracellular] + pmet_HMR_0223 [cytosol] => CoA [cytosol] + H+ [cytosol] + palmitate [cytosol]. (No2), encoded by ACOT2.
- 0.0075075 prot_Q86TX2 [extracellular] + pmet_HMR_0223 [cytosol] => CoA [cytosol] + H+ [cytosol] + palmitate [cytosol]. (No3), encoded by ACOT1.
- H2O + palmitoleoyl-CoA => pmet_HMR_0230 in the cytosol. (arm), encoded by ACOT7 or ACOT2 or ACOT1.
- 8.4175e-07 prot_O00154 [extracellular] + pmet_HMR_0230 [cytosol] => CoA [cytosol] + H+ [cytosol] + palmitolate [cytosol]. (No1), encoded by ACOT7.
- 8.4175e-07 prot_P49753 [extracellular] + pmet_HMR_0230 [cytosol] => CoA [cytosol] + H+ [cytosol] + palmitolate [cytosol]. (No2), encoded by ACOT2.
- 8.4175e-07 prot_Q86TX2 [extracellular] + pmet_HMR_0230 [cytosol] => CoA [cytosol] + H+ [cytosol] + palmitolate [cytosol]. (No3), encoded by ACOT1.
- 7-hexadecenoyl-CoA + H2O => pmet_HMR_0234 in the cytosol. (arm), encoded by ACOT7 or ACOT2 or ACOT1.
- 8.4175e-07 prot_O00154 [extracellular] + pmet_HMR_0234 [cytosol] => 7-palmitoleic acid [cytosol] + CoA [cytosol] + H+ [cytosol]. (No1), encoded by ACOT7.
- 8.4175e-07 prot_P49753 [extracellular] + pmet_HMR_0234 [cytosol] => 7-palmitoleic acid [cytosol] + CoA [cytosol] + H+ [cytosol]. (No2), encoded by ACOT2.
- 8.4175e-07 prot_Q86TX2 [extracellular] + pmet_HMR_0234 [cytosol] => 7-palmitoleic acid [cytosol] + CoA [cytosol] + H+ [cytosol]. (No3), encoded by ACOT1.
- H2O + heptadecanoyl-CoA => pmet_HMR_0238 in the cytosol. (arm), encoded by ACOT7 or ACOT2 or ACOT1.
- 8.4175e-07 prot_O00154 [extracellular] + pmet_HMR_0238 [cytosol] => CoA [cytosol] + H+ [cytosol] + margaric acid [cytosol]. (No1), encoded by ACOT7.
- 8.4175e-07 prot_P49753 [extracellular] + pmet_HMR_0238 [cytosol] => CoA [cytosol] + H+ [cytosol] + margaric acid [cytosol]. (No2), encoded by ACOT2.
- 8.4175e-07 prot_Q86TX2 [extracellular] + pmet_HMR_0238 [cytosol] => CoA [cytosol] + H+ [cytosol] + margaric acid [cytosol]. (No3), encoded by ACOT1.
- (10Z)-heptadecenoyl-CoA + H2O => pmet_HMR_0242 in the cytosol. (arm), encoded by ACOT7 or ACOT2 or ACOT1.
- 8.4175e-07 prot_O00154 [extracellular] + pmet_HMR_0242 [cytosol] => (10Z)-heptadecenoic acid [cytosol] + CoA [cytosol] + H+ [cytosol]. (No1), encoded by ACOT7.
- 8.4175e-07 prot_P49753 [extracellular] + pmet_HMR_0242 [cytosol] => (10Z)-heptadecenoic acid [cytosol] + CoA [cytosol] + H+ [cytosol]. (No2), encoded by ACOT2.
- 8.4175e-07 prot_Q86TX2 [extracellular] + pmet_HMR_0242 [cytosol] => (10Z)-heptadecenoic acid [cytosol] + CoA [cytosol] + H+ [cytosol]. (No3), encoded by ACOT1.
- 9-heptadecenoyl-CoA + H2O => pmet_HMR_0246 in the cytosol. (arm), encoded by ACOT7 or ACOT2 or ACOT1.
- 8.4175e-07 prot_O00154 [extracellular] + pmet_HMR_0246 [cytosol] => 9-heptadecylenic acid [cytosol] + CoA [cytosol] + H+ [cytosol]. (No1), encoded by ACOT7.
- 8.4175e-07 prot_P49753 [extracellular] + pmet_HMR_0246 [cytosol] => 9-heptadecylenic acid [cytosol] + CoA [cytosol] + H+ [cytosol]. (No2), encoded by ACOT2.
- 8.4175e-07 prot_Q86TX2 [extracellular] + pmet_HMR_0246 [cytosol] => 9-heptadecylenic acid [cytosol] + CoA [cytosol] + H+ [cytosol]. (No3), encoded by ACOT1.
- H2O + stearoyl-CoA => pmet_HMR_0250 in the cytosol. (arm), encoded by ACOT7 or ACOT2 or ACOT1.
- 0.01462 prot_O00154 [extracellular] + pmet_HMR_0250 [cytosol] => CoA [cytosol] + H+ [cytosol] + stearate [cytosol]. (No1), encoded by ACOT7.
- 0.01462 prot_P49753 [extracellular] + pmet_HMR_0250 [cytosol] => CoA [cytosol] + H+ [cytosol] + stearate [cytosol]. (No2), encoded by ACOT2.
- 0.01462 prot_Q86TX2 [extracellular] + pmet_HMR_0250 [cytosol] => CoA [cytosol] + H+ [cytosol] + stearate [cytosol]. (No3), encoded by ACOT1.
- (13Z)-octadecenoyl-CoA + H2O => pmet_HMR_0256 in the cytosol. (arm), encoded by ACOT7 or ACOT2 or ACOT1.
- 8.4175e-07 prot_O00154 [extracellular] + pmet_HMR_0256 [cytosol] => (13Z)-octadecenoic acid [cytosol] + CoA [cytosol] + H+ [cytosol]. (No1), encoded by ACOT7.
- 8.4175e-07 prot_P49753 [extracellular] + pmet_HMR_0256 [cytosol] => (13Z)-octadecenoic acid [cytosol] + CoA [cytosol] + H+ [cytosol]. (No2), encoded by ACOT2.
- 8.4175e-07 prot_Q86TX2 [extracellular] + pmet_HMR_0256 [cytosol] => (13Z)-octadecenoic acid [cytosol] + CoA [cytosol] + H+ [cytosol]. (No3), encoded by ACOT1.
- cis-vaccenoyl-CoA + H2O => pmet_HMR_0260 in the cytosol. (arm), encoded by ACOT7 or ACOT2 or ACOT1.
- 8.4175e-07 prot_O00154 [extracellular] + pmet_HMR_0260 [cytosol] => cis-vaccenic acid [cytosol] + CoA [cytosol] + H+ [cytosol]. (No1), encoded by ACOT7.
- 8.4175e-07 prot_P49753 [extracellular] + pmet_HMR_0260 [cytosol] => cis-vaccenic acid [cytosol] + CoA [cytosol] + H+ [cytosol]. (No2), encoded by ACOT2.
- 8.4175e-07 prot_Q86TX2 [extracellular] + pmet_HMR_0260 [cytosol] => cis-vaccenic acid [cytosol] + CoA [cytosol] + H+ [cytosol]. (No3), encoded by ACOT1.
- H2O + oleoyl-CoA => pmet_HMR_0264 in the cytosol. (arm), encoded by ACOT7 or ACOT2 or ACOT1.
- 8.4175e-07 prot_O00154 [extracellular] + pmet_HMR_0264 [cytosol] => CoA [cytosol] + H+ [cytosol] + oleate [cytosol]. (No1), encoded by ACOT7.
- 8.4175e-07 prot_P49753 [extracellular] + pmet_HMR_0264 [cytosol] => CoA [cytosol] + H+ [cytosol] + oleate [cytosol]. (No2), encoded by ACOT2.
- 8.4175e-07 prot_Q86TX2 [extracellular] + pmet_HMR_0264 [cytosol] => CoA [cytosol] + H+ [cytosol] + oleate [cytosol]. (No3), encoded by ACOT1.
- (9E)-octadecenoyl-CoA + H2O => pmet_HMR_0268 in the cytosol. (arm), encoded by ACOT7 or ACOT2 or ACOT1.
- 8.4175e-07 prot_O00154 [extracellular] + pmet_HMR_0268 [cytosol] => CoA [cytosol] + elaidate [cytosol] + H+ [cytosol]. (No1), encoded by ACOT7.
- 8.4175e-07 prot_P49753 [extracellular] + pmet_HMR_0268 [cytosol] => CoA [cytosol] + elaidate [cytosol] + H+ [cytosol]. (No2), encoded by ACOT2.
- 8.4175e-07 prot_Q86TX2 [extracellular] + pmet_HMR_0268 [cytosol] => CoA [cytosol] + elaidate [cytosol] + H+ [cytosol]. (No3), encoded by ACOT1.
- (7Z)-octadecenoyl-CoA + H2O => pmet_HMR_0272 in the cytosol. (arm), encoded by ACOT7 or ACOT2 or ACOT1.
- 8.4175e-07 prot_O00154 [extracellular] + pmet_HMR_0272 [cytosol] => (7Z)-octadecenoic acid [cytosol] + CoA [cytosol] + H+ [cytosol]. (No1), encoded by ACOT7.
- 8.4175e-07 prot_P49753 [extracellular] + pmet_HMR_0272 [cytosol] => (7Z)-octadecenoic acid [cytosol] + CoA [cytosol] + H+ [cytosol]. (No2), encoded by ACOT2.
- 8.4175e-07 prot_Q86TX2 [extracellular] + pmet_HMR_0272 [cytosol] => (7Z)-octadecenoic acid [cytosol] + CoA [cytosol] + H+ [cytosol]. (No3), encoded by ACOT1.
- (6Z,9Z)-octadecadienoyl-CoA + H2O => pmet_HMR_0276 in the cytosol. (arm), encoded by ACOT7 or ACOT2 or ACOT1.
- 8.4175e-07 prot_O00154 [extracellular] + pmet_HMR_0276 [cytosol] => (6Z,9Z)-octadecadienoic acid [cytosol] + CoA [cytosol] + H+ [cytosol]. (No1), encoded by ACOT7.
- 8.4175e-07 prot_P49753 [extracellular] + pmet_HMR_0276 [cytosol] => (6Z,9Z)-octadecadienoic acid [cytosol] + CoA [cytosol] + H+ [cytosol]. (No2), encoded by ACOT2.
- 8.4175e-07 prot_Q86TX2 [extracellular] + pmet_HMR_0276 [cytosol] => (6Z,9Z)-octadecadienoic acid [cytosol] + CoA [cytosol] + H+ [cytosol]. (No3), encoded by ACOT1.
- H2O + nonadecanoyl-CoA => pmet_HMR_0280 in the cytosol. (arm), encoded by ACOT7 or ACOT2 or ACOT1.
- 8.4175e-07 prot_O00154 [extracellular] + pmet_HMR_0280 [cytosol] => CoA [cytosol] + H+ [cytosol] + nonadecylic acid [cytosol]. (No1), encoded by ACOT7.
- 8.4175e-07 prot_P49753 [extracellular] + pmet_HMR_0280 [cytosol] => CoA [cytosol] + H+ [cytosol] + nonadecylic acid [cytosol]. (No2), encoded by ACOT2.
- 8.4175e-07 prot_Q86TX2 [extracellular] + pmet_HMR_0280 [cytosol] => CoA [cytosol] + H+ [cytosol] + nonadecylic acid [cytosol]. (No3), encoded by ACOT1.
- eicosanoyl-CoA + H2O => pmet_HMR_0284 in the cytosol. (arm), encoded by ACOT7 or ACOT2 or ACOT1.
- 8.4175e-07 prot_O00154 [extracellular] + pmet_HMR_0284 [cytosol] => CoA [cytosol] + eicosanoate [cytosol] + H+ [cytosol]. (No1), encoded by ACOT7.
- 8.4175e-07 prot_P49753 [extracellular] + pmet_HMR_0284 [cytosol] => CoA [cytosol] + eicosanoate [cytosol] + H+ [cytosol]. (No2), encoded by ACOT2.
- 8.4175e-07 prot_Q86TX2 [extracellular] + pmet_HMR_0284 [cytosol] => CoA [cytosol] + eicosanoate [cytosol] + H+ [cytosol]. (No3), encoded by ACOT1.
- (13Z)-eicosenoyl-CoA + H2O => pmet_HMR_0290 in the cytosol. (arm), encoded by ACOT7 or ACOT2 or ACOT1.
- 8.4175e-07 prot_O00154 [extracellular] + pmet_HMR_0290 [cytosol] => (13Z)-eicosenoic acid [cytosol] + CoA [cytosol] + H+ [cytosol]. (No1), encoded by ACOT7.
- 8.4175e-07 prot_P49753 [extracellular] + pmet_HMR_0290 [cytosol] => (13Z)-eicosenoic acid [cytosol] + CoA [cytosol] + H+ [cytosol]. (No2), encoded by ACOT2.
- 8.4175e-07 prot_Q86TX2 [extracellular] + pmet_HMR_0290 [cytosol] => (13Z)-eicosenoic acid [cytosol] + CoA [cytosol] + H+ [cytosol]. (No3), encoded by ACOT1.
- (11Z)-eicosenoyl-CoA + H2O => pmet_HMR_0294 in the cytosol. (arm), encoded by ACOT7 or ACOT2 or ACOT1.
- 8.4175e-07 prot_O00154 [extracellular] + pmet_HMR_0294 [cytosol] => cis-gondoic acid [cytosol] + CoA [cytosol]. (No1), encoded by ACOT7.
- 8.4175e-07 prot_P49753 [extracellular] + pmet_HMR_0294 [cytosol] => cis-gondoic acid [cytosol] + CoA [cytosol]. (No2), encoded by ACOT2.
- 8.4175e-07 prot_Q86TX2 [extracellular] + pmet_HMR_0294 [cytosol] => cis-gondoic acid [cytosol] + CoA [cytosol]. (No3), encoded by ACOT1.
- 9-eicosenoyl-CoA + H2O => pmet_HMR_0298 in the cytosol. (arm), encoded by ACOT7 or ACOT2 or ACOT1.
- 8.4175e-07 prot_O00154 [extracellular] + pmet_HMR_0298 [cytosol] => 9-eicosenoic acid [cytosol] + CoA [cytosol] + H+ [cytosol]. (No1), encoded by ACOT7.
- 8.4175e-07 prot_P49753 [extracellular] + pmet_HMR_0298 [cytosol] => 9-eicosenoic acid [cytosol] + CoA [cytosol] + H+ [cytosol]. (No2), encoded by ACOT2.
- 8.4175e-07 prot_Q86TX2 [extracellular] + pmet_HMR_0298 [cytosol] => 9-eicosenoic acid [cytosol] + CoA [cytosol] + H+ [cytosol]. (No3), encoded by ACOT1.
- (8Z,11Z)-eicosadienoyl-CoA + H2O => pmet_HMR_0302 in the cytosol. (arm), encoded by ACOT7 or ACOT2 or ACOT1.
- 8.4175e-07 prot_O00154 [extracellular] + pmet_HMR_0302 [cytosol] => 8,11-eicosadienoic acid [cytosol] + CoA [cytosol] + H+ [cytosol]. (No1), encoded by ACOT7.
- 8.4175e-07 prot_P49753 [extracellular] + pmet_HMR_0302 [cytosol] => 8,11-eicosadienoic acid [cytosol] + CoA [cytosol] + H+ [cytosol]. (No2), encoded by ACOT2.
- 8.4175e-07 prot_Q86TX2 [extracellular] + pmet_HMR_0302 [cytosol] => 8,11-eicosadienoic acid [cytosol] + CoA [cytosol] + H+ [cytosol]. (No3), encoded by ACOT1.
- (5Z,8Z,11Z)-eicosatrienoyl-CoA + H2O => pmet_HMR_0306 in the cytosol. (arm), encoded by ACOT7 or ACOT2 or ACOT1.
- 8.4175e-07 prot_O00154 [extracellular] + pmet_HMR_0306 [cytosol] => CoA [cytosol] + mead acid [cytosol]. (No1), encoded by ACOT7.
- 8.4175e-07 prot_P49753 [extracellular] + pmet_HMR_0306 [cytosol] => CoA [cytosol] + mead acid [cytosol]. (No2), encoded by ACOT2.
- 8.4175e-07 prot_Q86TX2 [extracellular] + pmet_HMR_0306 [cytosol] => CoA [cytosol] + mead acid [cytosol]. (No3), encoded by ACOT1.
- H2O + heneicosanoyl-CoA => pmet_HMR_0310 in the cytosol. (arm), encoded by ACOT7 or ACOT2 or ACOT1.
- 8.4175e-07 prot_O00154 [extracellular] + pmet_HMR_0310 [cytosol] => CoA [cytosol] + H+ [cytosol] + henicosanoic acid [cytosol]. (No1), encoded by ACOT7.
- 8.4175e-07 prot_P49753 [extracellular] + pmet_HMR_0310 [cytosol] => CoA [cytosol] + H+ [cytosol] + henicosanoic acid [cytosol]. (No2), encoded by ACOT2.
- 8.4175e-07 prot_Q86TX2 [extracellular] + pmet_HMR_0310 [cytosol] => CoA [cytosol] + H+ [cytosol] + henicosanoic acid [cytosol]. (No3), encoded by ACOT1.
- docosanoyl-CoA + H2O => pmet_HMR_0314 in the cytosol. (arm), encoded by ACOT7 or ACOT2 or ACOT1.
- 8.4175e-07 prot_O00154 [extracellular] + pmet_HMR_0314 [cytosol] => behenic acid [cytosol] + CoA [cytosol] + H+ [cytosol]. (No1), encoded by ACOT7.
- 8.4175e-07 prot_P49753 [extracellular] + pmet_HMR_0314 [cytosol] => behenic acid [cytosol] + CoA [cytosol] + H+ [cytosol]. (No2), encoded by ACOT2.
- 8.4175e-07 prot_Q86TX2 [extracellular] + pmet_HMR_0314 [cytosol] => behenic acid [cytosol] + CoA [cytosol] + H+ [cytosol]. (No3), encoded by ACOT1.
- (13Z)-docosenoyl-CoA + H2O => pmet_HMR_0320 in the cytosol. (arm), encoded by ACOT7 or ACOT2 or ACOT1.
- 8.4175e-07 prot_O00154 [extracellular] + pmet_HMR_0320 [cytosol] => cis-erucic acid [cytosol] + CoA [cytosol] + H+ [cytosol]. (No1), encoded by ACOT7.
- 8.4175e-07 prot_P49753 [extracellular] + pmet_HMR_0320 [cytosol] => cis-erucic acid [cytosol] + CoA [cytosol] + H+ [cytosol]. (No2), encoded by ACOT2.
- 8.4175e-07 prot_Q86TX2 [extracellular] + pmet_HMR_0320 [cytosol] => cis-erucic acid [cytosol] + CoA [cytosol] + H+ [cytosol]. (No3), encoded by ACOT1.
- (11Z)-docosenoyl-CoA + H2O => pmet_HMR_0324 in the cytosol. (arm), encoded by ACOT7 or ACOT2 or ACOT1.
- 8.4175e-07 prot_O00154 [extracellular] + pmet_HMR_0324 [cytosol] => cis-cetoleic acid [cytosol] + CoA [cytosol] + H+ [cytosol]. (No1), encoded by ACOT7.
- 8.4175e-07 prot_P49753 [extracellular] + pmet_HMR_0324 [cytosol] => cis-cetoleic acid [cytosol] + CoA [cytosol] + H+ [cytosol]. (No2), encoded by ACOT2.
- 8.4175e-07 prot_Q86TX2 [extracellular] + pmet_HMR_0324 [cytosol] => cis-cetoleic acid [cytosol] + CoA [cytosol] + H+ [cytosol]. (No3), encoded by ACOT1.
- H2O + tricosanoyl-CoA => pmet_HMR_0328 in the cytosol. (arm), encoded by ACOT7 or ACOT2 or ACOT1.
- 8.4175e-07 prot_O00154 [extracellular] + pmet_HMR_0328 [cytosol] => CoA [cytosol] + H+ [cytosol] + tricosanoic acid [cytosol]. (No1), encoded by ACOT7.
- 8.4175e-07 prot_P49753 [extracellular] + pmet_HMR_0328 [cytosol] => CoA [cytosol] + H+ [cytosol] + tricosanoic acid [cytosol]. (No2), encoded by ACOT2.
- 8.4175e-07 prot_Q86TX2 [extracellular] + pmet_HMR_0328 [cytosol] => CoA [cytosol] + H+ [cytosol] + tricosanoic acid [cytosol]. (No3), encoded by ACOT1.
- H2O + tetracosanoyl-CoA => pmet_HMR_0332 in the cytosol. (arm), encoded by ACOT7 or ACOT2 or ACOT1.
- 8.4175e-07 prot_O00154 [extracellular] + pmet_HMR_0332 [cytosol] => CoA [cytosol] + H+ [cytosol] + lignocerate [cytosol]. (No1), encoded by ACOT7.
- 8.4175e-07 prot_P49753 [extracellular] + pmet_HMR_0332 [cytosol] => CoA [cytosol] + H+ [cytosol] + lignocerate [cytosol]. (No2), encoded by ACOT2.
- 8.4175e-07 prot_Q86TX2 [extracellular] + pmet_HMR_0332 [cytosol] => CoA [cytosol] + H+ [cytosol] + lignocerate [cytosol]. (No3), encoded by ACOT1.
- (15Z)-tetracosenoyl-CoA + H2O => pmet_HMR_0338 in the cytosol. (arm), encoded by ACOT7 or ACOT2 or ACOT1.
- 8.4175e-07 prot_O00154 [extracellular] + pmet_HMR_0338 [cytosol] => CoA [cytosol] + H+ [cytosol] + nervonic acid [cytosol]. (No1), encoded by ACOT7.
- 8.4175e-07 prot_P49753 [extracellular] + pmet_HMR_0338 [cytosol] => CoA [cytosol] + H+ [cytosol] + nervonic acid [cytosol]. (No2), encoded by ACOT2.
- 8.4175e-07 prot_Q86TX2 [extracellular] + pmet_HMR_0338 [cytosol] => CoA [cytosol] + H+ [cytosol] + nervonic acid [cytosol]. (No3), encoded by ACOT1.
- H2O + hexacosanoyl-CoA => pmet_HMR_0342 in the cytosol. (arm), encoded by ACOT7 or ACOT2 or ACOT1.
- 8.4175e-07 prot_O00154 [extracellular] + pmet_HMR_0342 [cytosol] => cerotic acid [cytosol] + CoA [cytosol] + H+ [cytosol]. (No1), encoded by ACOT7.
- 8.4175e-07 prot_P49753 [extracellular] + pmet_HMR_0342 [cytosol] => cerotic acid [cytosol] + CoA [cytosol] + H+ [cytosol]. (No2), encoded by ACOT2.
- 8.4175e-07 prot_Q86TX2 [extracellular] + pmet_HMR_0342 [cytosol] => cerotic acid [cytosol] + CoA [cytosol] + H+ [cytosol]. (No3), encoded by ACOT1.
- H2O + hexacosenoyl-CoA => pmet_HMR_0346 in the cytosol. (arm), encoded by ACOT7 or ACOT2 or ACOT1.
- 8.4175e-07 prot_O00154 [extracellular] + pmet_HMR_0346 [cytosol] => CoA [cytosol] + H+ [cytosol] + ximenic acid [cytosol]. (No1), encoded by ACOT7.
- 8.4175e-07 prot_P49753 [extracellular] + pmet_HMR_0346 [cytosol] => CoA [cytosol] + H+ [cytosol] + ximenic acid [cytosol]. (No2), encoded by ACOT2.
- 8.4175e-07 prot_Q86TX2 [extracellular] + pmet_HMR_0346 [cytosol] => CoA [cytosol] + H+ [cytosol] + ximenic acid [cytosol]. (No3), encoded by ACOT1.
- H2O + linolenoyl-CoA => pmet_HMR_0350 in the cytosol. (arm), encoded by ACOT7 or ACOT2 or ACOT1.
- 8.4175e-07 prot_O00154 [extracellular] + pmet_HMR_0350 [cytosol] => CoA [cytosol] + H+ [cytosol] + linolenate [cytosol]. (No1), encoded by ACOT7.
- 8.4175e-07 prot_P49753 [extracellular] + pmet_HMR_0350 [cytosol] => CoA [cytosol] + H+ [cytosol] + linolenate [cytosol]. (No2), encoded by ACOT2.
- 8.4175e-07 prot_Q86TX2 [extracellular] + pmet_HMR_0350 [cytosol] => CoA [cytosol] + H+ [cytosol] + linolenate [cytosol]. (No3), encoded by ACOT1.
- (6Z,9Z,12Z,15Z)-octadecatetraenoyl-CoA + H2O => pmet_HMR_0354 in the cytosol. (arm), encoded by ACOT7 or ACOT2 or ACOT1.
- 8.4175e-07 prot_O00154 [extracellular] + pmet_HMR_0354 [cytosol] => CoA [cytosol] + H+ [cytosol] + stearidonic acid [cytosol]. (No1), encoded by ACOT7.
- 8.4175e-07 prot_P49753 [extracellular] + pmet_HMR_0354 [cytosol] => CoA [cytosol] + H+ [cytosol] + stearidonic acid [cytosol]. (No2), encoded by ACOT2.
- 8.4175e-07 prot_Q86TX2 [extracellular] + pmet_HMR_0354 [cytosol] => CoA [cytosol] + H+ [cytosol] + stearidonic acid [cytosol]. (No3), encoded by ACOT1.
- (8Z,11Z,14Z,17Z)-eicosatetraenoyl-CoA + H2O => pmet_HMR_0358 in the cytosol. (arm), encoded by ACOT7 or ACOT2 or ACOT1.
- 8.4175e-07 prot_O00154 [extracellular] + pmet_HMR_0358 [cytosol] => CoA [cytosol] + H+ [cytosol] + omega-3-arachidonic acid [cytosol]. (No1), encoded by ACOT7.
- 8.4175e-07 prot_P49753 [extracellular] + pmet_HMR_0358 [cytosol] => CoA [cytosol] + H+ [cytosol] + omega-3-arachidonic acid [cytosol]. (No2), encoded by ACOT2.
- 8.4175e-07 prot_Q86TX2 [extracellular] + pmet_HMR_0358 [cytosol] => CoA [cytosol] + H+ [cytosol] + omega-3-arachidonic acid [cytosol]. (No3), encoded by ACOT1.
- (5Z,8Z,11Z,14Z,17Z)-eicosapentaenoyl-CoA + H2O => pmet_HMR_0362 in the cytosol. (arm), encoded by ACOT7 or ACOT2 or ACOT1.
- 8.4175e-07 prot_O00154 [extracellular] + pmet_HMR_0362 [cytosol] => CoA [cytosol] + EPA [cytosol] + H+ [cytosol]. (No1), encoded by ACOT7.
- 8.4175e-07 prot_P49753 [extracellular] + pmet_HMR_0362 [cytosol] => CoA [cytosol] + EPA [cytosol] + H+ [cytosol]. (No2), encoded by ACOT2.
- 8.4175e-07 prot_Q86TX2 [extracellular] + pmet_HMR_0362 [cytosol] => CoA [cytosol] + EPA [cytosol] + H+ [cytosol]. (No3), encoded by ACOT1.
- (7Z,10Z,13Z,16Z,19Z)-docosapentaenoyl-CoA + H2O => pmet_HMR_0366 in the cytosol. (arm), encoded by ACOT7 or ACOT2 or ACOT1.
- 8.4175e-07 prot_O00154 [extracellular] + pmet_HMR_0366 [cytosol] => CoA [cytosol] + DPA [cytosol] + H+ [cytosol]. (No1), encoded by ACOT7.
- 8.4175e-07 prot_P49753 [extracellular] + pmet_HMR_0366 [cytosol] => CoA [cytosol] + DPA [cytosol] + H+ [cytosol]. (No2), encoded by ACOT2.
- 8.4175e-07 prot_Q86TX2 [extracellular] + pmet_HMR_0366 [cytosol] => CoA [cytosol] + DPA [cytosol] + H+ [cytosol]. (No3), encoded by ACOT1.
- (9Z,12Z,15Z,18Z,21Z)-tetracosapentaenoyl-CoA + H2O => pmet_HMR_0370 in the cytosol. (arm), encoded by ACOT7 or ACOT2 or ACOT1.
- 8.4175e-07 prot_O00154 [extracellular] + pmet_HMR_0370 [cytosol] => (9Z,12Z,15Z,18Z,21Z)-TPA [cytosol] + CoA [cytosol] + H+ [cytosol]. (No1), encoded by ACOT7.
- 8.4175e-07 prot_P49753 [extracellular] + pmet_HMR_0370 [cytosol] => (9Z,12Z,15Z,18Z,21Z)-TPA [cytosol] + CoA [cytosol] + H+ [cytosol]. (No2), encoded by ACOT2.
- 8.4175e-07 prot_Q86TX2 [extracellular] + pmet_HMR_0370 [cytosol] => (9Z,12Z,15Z,18Z,21Z)-TPA [cytosol] + CoA [cytosol] + H+ [cytosol]. (No3), encoded by ACOT1.
- (6Z,9Z,12Z,15Z,18Z,21Z)-tetracosahexaenoyl-CoA + H2O => pmet_HMR_0374 in the cytosol. (arm), encoded by ACOT7 or ACOT2 or ACOT1.
- 8.4175e-07 prot_O00154 [extracellular] + pmet_HMR_0374 [cytosol] => (6Z,9Z,12Z,15Z,18Z,21Z)-THA [cytosol] + CoA [cytosol] + H+ [cytosol]. (No1), encoded by ACOT7.
- 8.4175e-07 prot_P49753 [extracellular] + pmet_HMR_0374 [cytosol] => (6Z,9Z,12Z,15Z,18Z,21Z)-THA [cytosol] + CoA [cytosol] + H+ [cytosol]. (No2), encoded by ACOT2.
- 8.4175e-07 prot_Q86TX2 [extracellular] + pmet_HMR_0374 [cytosol] => (6Z,9Z,12Z,15Z,18Z,21Z)-THA [cytosol] + CoA [cytosol] + H+ [cytosol]. (No3), encoded by ACOT1.
- (4Z,7Z,10Z,13Z,16Z,19Z)-docosahexaenoyl-CoA + H2O => pmet_HMR_0378 in the cytosol. (arm), encoded by ACOT7 or ACOT2 or ACOT1.
- 8.4175e-07 prot_O00154 [extracellular] + pmet_HMR_0378 [cytosol] => CoA [cytosol] + DHA [cytosol] + H+ [cytosol]. (No1), encoded by ACOT7.
- 8.4175e-07 prot_P49753 [extracellular] + pmet_HMR_0378 [cytosol] => CoA [cytosol] + DHA [cytosol] + H+ [cytosol]. (No2), encoded by ACOT2.
- 8.4175e-07 prot_Q86TX2 [extracellular] + pmet_HMR_0378 [cytosol] => CoA [cytosol] + DHA [cytosol] + H+ [cytosol]. (No3), encoded by ACOT1.
- (11Z,14Z,17Z)-eicosatrienoyl-CoA + H2O => pmet_HMR_0382 in the cytosol. (arm), encoded by ACOT7 or ACOT2 or ACOT1.
- 8.4175e-07 prot_O00154 [extracellular] + pmet_HMR_0382 [cytosol] => (11Z,14Z,17Z)-eicosatrienoic acid [cytosol] + CoA [cytosol] + H+ [cytosol]. (No1), encoded by ACOT7.
- 8.4175e-07 prot_P49753 [extracellular] + pmet_HMR_0382 [cytosol] => (11Z,14Z,17Z)-eicosatrienoic acid [cytosol] + CoA [cytosol] + H+ [cytosol]. (No2), encoded by ACOT2.
- 8.4175e-07 prot_Q86TX2 [extracellular] + pmet_HMR_0382 [cytosol] => (11Z,14Z,17Z)-eicosatrienoic acid [cytosol] + CoA [cytosol] + H+ [cytosol]. (No3), encoded by ACOT1.
- 13,16,19-docosatrienoyl-CoA + H2O => pmet_HMR_0386 in the cytosol. (arm), encoded by ACOT7 or ACOT2 or ACOT1.
- 8.4175e-07 prot_O00154 [extracellular] + pmet_HMR_0386 [cytosol] => 13,16,19-docosatrienoic acid [cytosol] + CoA [cytosol] + H+ [cytosol]. (No1), encoded by ACOT7.
- 8.4175e-07 prot_P49753 [extracellular] + pmet_HMR_0386 [cytosol] => 13,16,19-docosatrienoic acid [cytosol] + CoA [cytosol] + H+ [cytosol]. (No2), encoded by ACOT2.
- 8.4175e-07 prot_Q86TX2 [extracellular] + pmet_HMR_0386 [cytosol] => 13,16,19-docosatrienoic acid [cytosol] + CoA [cytosol] + H+ [cytosol]. (No3), encoded by ACOT1.
- 10,13,16,19-docosatetraenoyl-CoA + H2O => pmet_HMR_0390 in the cytosol. (arm), encoded by ACOT7 or ACOT2 or ACOT1.
- 8.4175e-07 prot_O00154 [extracellular] + pmet_HMR_0390 [cytosol] => 10,13,16,19-docosatetraenoic acid [cytosol] + CoA [cytosol] + H+ [cytosol]. (No1), encoded by ACOT7.
- 8.4175e-07 prot_P49753 [extracellular] + pmet_HMR_0390 [cytosol] => 10,13,16,19-docosatetraenoic acid [cytosol] + CoA [cytosol] + H+ [cytosol]. (No2), encoded by ACOT2.
- 8.4175e-07 prot_Q86TX2 [extracellular] + pmet_HMR_0390 [cytosol] => 10,13,16,19-docosatetraenoic acid [cytosol] + CoA [cytosol] + H+ [cytosol]. (No3), encoded by ACOT1.
- 12,15,18,21-tetracosatetraenoyl-CoA + H2O => pmet_HMR_0394 in the cytosol. (arm), encoded by ACOT7 or ACOT2 or ACOT1.
- 8.4175e-07 prot_O00154 [extracellular] + pmet_HMR_0394 [cytosol] => 12,15,18,21-tetracosatetraenoic acid [cytosol] + CoA [cytosol] + H+ [cytosol]. (No1), encoded by ACOT7.
- 8.4175e-07 prot_P49753 [extracellular] + pmet_HMR_0394 [cytosol] => 12,15,18,21-tetracosatetraenoic acid [cytosol] + CoA [cytosol] + H+ [cytosol]. (No2), encoded by ACOT2.
- 8.4175e-07 prot_Q86TX2 [extracellular] + pmet_HMR_0394 [cytosol] => 12,15,18,21-tetracosatetraenoic acid [cytosol] + CoA [cytosol] + H+ [cytosol]. (No3), encoded by ACOT1.
- H2O + linoleoyl-CoA => pmet_HMR_0398 in the cytosol. (arm), encoded by ACOT7 or ACOT2 or ACOT1.
- 8.4175e-07 prot_O00154 [extracellular] + pmet_HMR_0398 [cytosol] => CoA [cytosol] + H+ [cytosol] + linoleate [cytosol]. (No1), encoded by ACOT7.
- 8.4175e-07 prot_P49753 [extracellular] + pmet_HMR_0398 [cytosol] => CoA [cytosol] + H+ [cytosol] + linoleate [cytosol]. (No2), encoded by ACOT2.
- 8.4175e-07 prot_Q86TX2 [extracellular] + pmet_HMR_0398 [cytosol] => CoA [cytosol] + H+ [cytosol] + linoleate [cytosol]. (No3), encoded by ACOT1.
- gamma-linolenoyl-CoA + H2O => pmet_HMR_0402 in the cytosol. (arm), encoded by ACOT7 or ACOT2 or ACOT1.
- 8.4175e-07 prot_O00154 [extracellular] + pmet_HMR_0402 [cytosol] => CoA [cytosol] + gamma-linolenate [cytosol] + H+ [cytosol]. (No1), encoded by ACOT7.
- 8.4175e-07 prot_P49753 [extracellular] + pmet_HMR_0402 [cytosol] => CoA [cytosol] + gamma-linolenate [cytosol] + H+ [cytosol]. (No2), encoded by ACOT2.
- 8.4175e-07 prot_Q86TX2 [extracellular] + pmet_HMR_0402 [cytosol] => CoA [cytosol] + gamma-linolenate [cytosol] + H+ [cytosol]. (No3), encoded by ACOT1.
- dihomo-gamma-linolenoyl-CoA + H2O => pmet_HMR_0406 in the cytosol. (arm), encoded by ACOT7 or ACOT2 or ACOT1.
- 8.4175e-07 prot_O00154 [extracellular] + pmet_HMR_0406 [cytosol] => CoA [cytosol] + dihomo-gamma-linolenate [cytosol] + H+ [cytosol]. (No1), encoded by ACOT7.
- 8.4175e-07 prot_P49753 [extracellular] + pmet_HMR_0406 [cytosol] => CoA [cytosol] + dihomo-gamma-linolenate [cytosol] + H+ [cytosol]. (No2), encoded by ACOT2.
- 8.4175e-07 prot_Q86TX2 [extracellular] + pmet_HMR_0406 [cytosol] => CoA [cytosol] + dihomo-gamma-linolenate [cytosol] + H+ [cytosol]. (No3), encoded by ACOT1.
- arachidonyl-CoA + H2O => pmet_HMR_0410 in the cytosol. (arm), encoded by ACOT7 or ACOT2 or ACOT1.
- 8.4175e-07 prot_O00154 [extracellular] + pmet_HMR_0410 [cytosol] => arachidonate [cytosol] + CoA [cytosol] + H+ [cytosol]. (No1), encoded by ACOT7.
- 8.4175e-07 prot_P49753 [extracellular] + pmet_HMR_0410 [cytosol] => arachidonate [cytosol] + CoA [cytosol] + H+ [cytosol]. (No2), encoded by ACOT2.
- 8.4175e-07 prot_Q86TX2 [extracellular] + pmet_HMR_0410 [cytosol] => arachidonate [cytosol] + CoA [cytosol] + H+ [cytosol]. (No3), encoded by ACOT1.
- (7Z,10Z,13Z,16Z)-docosatetraenoyl-CoA + H2O => pmet_HMR_0414 in the cytosol. (arm), encoded by ACOT7 or ACOT2 or ACOT1.
- 8.4175e-07 prot_O00154 [extracellular] + pmet_HMR_0414 [cytosol] => adrenic acid [cytosol] + CoA [cytosol] + H+ [cytosol]. (No1), encoded by ACOT7.
- 8.4175e-07 prot_P49753 [extracellular] + pmet_HMR_0414 [cytosol] => adrenic acid [cytosol] + CoA [cytosol] + H+ [cytosol]. (No2), encoded by ACOT2.
- 8.4175e-07 prot_Q86TX2 [extracellular] + pmet_HMR_0414 [cytosol] => adrenic acid [cytosol] + CoA [cytosol] + H+ [cytosol]. (No3), encoded by ACOT1.
- (9Z,12Z,15Z,18Z)-tetracosatetraenoyl-CoA + H2O => pmet_HMR_0418 in the cytosol. (arm), encoded by ACOT7 or ACOT2 or ACOT1.
- 8.4175e-07 prot_O00154 [extracellular] + pmet_HMR_0418 [cytosol] => (9Z,12Z,15Z,18Z)-TTA [cytosol] + CoA [cytosol] + H+ [cytosol]. (No1), encoded by ACOT7.
- 8.4175e-07 prot_P49753 [extracellular] + pmet_HMR_0418 [cytosol] => (9Z,12Z,15Z,18Z)-TTA [cytosol] + CoA [cytosol] + H+ [cytosol]. (No2), encoded by ACOT2.
- 8.4175e-07 prot_Q86TX2 [extracellular] + pmet_HMR_0418 [cytosol] => (9Z,12Z,15Z,18Z)-TTA [cytosol] + CoA [cytosol] + H+ [cytosol]. (No3), encoded by ACOT1.
- (6Z,9Z,12Z,15Z,18Z)-tetracosapentaenoyl-CoA + H2O => pmet_HMR_0422 in the cytosol. (arm), encoded by ACOT7 or ACOT2 or ACOT1.
- 8.4175e-07 prot_O00154 [extracellular] + pmet_HMR_0422 [cytosol] => (6Z,9Z,12Z,15Z,18Z)-TPA [cytosol] + CoA [cytosol] + H+ [cytosol]. (No1), encoded by ACOT7.
- 8.4175e-07 prot_P49753 [extracellular] + pmet_HMR_0422 [cytosol] => (6Z,9Z,12Z,15Z,18Z)-TPA [cytosol] + CoA [cytosol] + H+ [cytosol]. (No2), encoded by ACOT2.
- 8.4175e-07 prot_Q86TX2 [extracellular] + pmet_HMR_0422 [cytosol] => (6Z,9Z,12Z,15Z,18Z)-TPA [cytosol] + CoA [cytosol] + H+ [cytosol]. (No3), encoded by ACOT1.
- (4Z,7Z,10Z,13Z,16Z)-docosapentaenoyl-CoA + H2O => pmet_HMR_0426 in the cytosol. (arm), encoded by ACOT7 or ACOT2 or ACOT1.
- 8.4175e-07 prot_O00154 [extracellular] + pmet_HMR_0426 [cytosol] => (4Z,7Z,10Z,13Z,16Z)-DPA [cytosol] + CoA [cytosol] + H+ [cytosol]. (No1), encoded by ACOT7.
- 8.4175e-07 prot_P49753 [extracellular] + pmet_HMR_0426 [cytosol] => (4Z,7Z,10Z,13Z,16Z)-DPA [cytosol] + CoA [cytosol] + H+ [cytosol]. (No2), encoded by ACOT2.
- 8.4175e-07 prot_Q86TX2 [extracellular] + pmet_HMR_0426 [cytosol] => (4Z,7Z,10Z,13Z,16Z)-DPA [cytosol] + CoA [cytosol] + H+ [cytosol]. (No3), encoded by ACOT1.
- (11Z,14Z)-eicosadienoyl-CoA + H2O => pmet_HMR_0430 in the cytosol. (arm), encoded by ACOT7 or ACOT2 or ACOT1.
- 8.4175e-07 prot_O00154 [extracellular] + pmet_HMR_0430 [cytosol] => (11Z,14Z)-eicosadienoic acid [cytosol] + CoA [cytosol] + H+ [cytosol]. (No1), encoded by ACOT7.
- 8.4175e-07 prot_P49753 [extracellular] + pmet_HMR_0430 [cytosol] => (11Z,14Z)-eicosadienoic acid [cytosol] + CoA [cytosol] + H+ [cytosol]. (No2), encoded by ACOT2.
- 8.4175e-07 prot_Q86TX2 [extracellular] + pmet_HMR_0430 [cytosol] => (11Z,14Z)-eicosadienoic acid [cytosol] + CoA [cytosol] + H+ [cytosol]. (No3), encoded by ACOT1.
- (13Z,16Z)-docosadienoyl-CoA + H2O => pmet_HMR_0434 in the cytosol. (arm), encoded by ACOT7 or ACOT2 or ACOT1.
- 8.4175e-07 prot_O00154 [extracellular] + pmet_HMR_0434 [cytosol] => (13Z,16Z)-docosadienoic acid [cytosol] + CoA [cytosol] + H+ [cytosol]. (No1), encoded by ACOT7.
- 8.4175e-07 prot_P49753 [extracellular] + pmet_HMR_0434 [cytosol] => (13Z,16Z)-docosadienoic acid [cytosol] + CoA [cytosol] + H+ [cytosol]. (No2), encoded by ACOT2.
- 8.4175e-07 prot_Q86TX2 [extracellular] + pmet_HMR_0434 [cytosol] => (13Z,16Z)-docosadienoic acid [cytosol] + CoA [cytosol] + H+ [cytosol]. (No3), encoded by ACOT1.
- 10,13,16-docosatrienoyl-CoA + H2O => pmet_HMR_0438 in the cytosol. (arm), encoded by ACOT7 or ACOT2 or ACOT1.
- 8.4175e-07 prot_O00154 [extracellular] + pmet_HMR_0438 [cytosol] => 10,13,16-docosatriynoic acid [cytosol] + CoA [cytosol] + H+ [cytosol]. (No1), encoded by ACOT7.
- 8.4175e-07 prot_P49753 [extracellular] + pmet_HMR_0438 [cytosol] => 10,13,16-docosatriynoic acid [cytosol] + CoA [cytosol] + H+ [cytosol]. (No2), encoded by ACOT2.
- 8.4175e-07 prot_Q86TX2 [extracellular] + pmet_HMR_0438 [cytosol] => 10,13,16-docosatriynoic acid [cytosol] + CoA [cytosol] + H+ [cytosol]. (No3), encoded by ACOT1.
- acetyl-CoA [peroxisome] + H2O [peroxisome] + 0.005144 prot_O14734 [extracellular] => acetate [peroxisome] + CoA [peroxisome] + H+ [peroxisome]. (No1), encoded by ACOT8.

Genes: ACOT7, ACOT2, ACOT9, ACOT1, ACOT8

Subsystem: Acyl-CoA hydrolysis